Unassigned in Akkermansia muciniphila ATCC BAA-835
Subsystem of AGORA 1.03 Akkermansia muciniphila ATCC BAA-835, a genome-scale metabolic model of Akkermansia muciniphila ATCC BAA-835. It holds 3 reactions and 4 genes.

reaction | equation | compartment | EC | gene rule | PMID
Oxaloacetate Decarboxylase | H+ + Oxaloacetate → CO2 + pyruvate | cytosol | 1.1.1.38, 1.1.1.40, 4.1.1.3 | 349741.23.peg.246 or 349741.23.peg.245 or 349741.23.peg.2409 | -
Isocitrate:NADP+ Oxidoreductase (Decarboxylating) Ec:1.1.1.42 | Isocitrate + NADP+ ⇌ oxalatosuccinate(3-) + H+ + NADPH | cytosol | 1.1.1.42 | 349741.23.peg.2230 | -
Oxalosuccinate:NADP+ Oxidoreductase (Decarboxylating) Ec:1.1.1.42 | oxalatosuccinate(3-) + H+ → 2-Oxoglutarate + CO2 | cytosol | 1.1.1.42 | 349741.23.peg.2230 | -